Retinol metabolism in Caenorhabditis elegans
Subsystem of iCEL1314 (mxl6w94/C.elegans-longevity-simulation), a genome-scale metabolic model of Caenorhabditis elegans. It holds 8 reactions and 81 genes.
The model file names no subsystems; reactions are grouped by the subsystem or pathway that their identifiers have in BiGG, VMH, KEGG or MetaCyc, so a group may be only a fragment of its pathway.

- Palmitoyl-CoA (n-C16:0CoA) + Retinol ⇌ CoA + Retinyl palminate in the cytosol. Palmitoyl-CoA:retinol O-acyltransferase (EC 2.3.1.76), encoded by mboa-2 [WBGene00010408].
- Retinyl palminate + H2O ⇌ Hexadecanoate (n-C16:0) + cis-11-retinol + H+ in the cytosol. all-trans-retinyl ester acylhydrolase, 11-cis-retinol forming (EC 3.1.1.64), encoded by bcmo-2 [WBGene00018755].
- Palmitoyl-CoA (n-C16:0CoA) + cis-11-retinol ⇌ CoA + 11-cis-Retinyl palmitate in the cytosol. Palmitoyl-CoA:retinol O-acyltransferase (cis) (EC 2.3.1.76), encoded by mboa-2 [WBGene00010408].
- Retinoate + UDP-D-glucuronate → retinoyl glucuronide + UDP in the cytosol. UDP-glucuronate-retinol glucuronyltransferase (EC 2.4.1.17), encoded by C03A7.13 [WBGene00015371] or C55H1.1 [WBGene00016959] or F10D2.8 [WBGene00017334] or F54C1.1 [WBGene00018789] or ugt-67 [WBGene00019235] or K04A8.10 [WBGene00019379] or ugt-1 [WBGene00007072] or ugt-10 [WBGene00020594] or ugt-11 [WBGene00020593] or ugt-12 [WBGene00020592] or ugt-13 [WBGene00019232] or ugt-14 [WBGene00019233] or ugt-15 [WBGene00008097] or ugt-16 [WBGene00013901] or ugt-17 [WBGene00007422] or ugt-18 [WBGene00013900] or ugt-19 [WBGene00019515] or ugt-2 [WBGene00007073] or ugt-20 [WBGene00019516] or ugt-21 [WBGene00007885] or ugt-22 [WBGene00007455] or ugt-23 [WBGene00007650] or ugt-24 [WBGene00016762] or ugt-25 [WBGene00015692] or ugt-26 [WBGene00015695] or ugt-27 [WBGene00015694] or ugt-29 [WBGene00021709] or ugt-3 [WBGene00013903] or ugt-30 [WBGene00011340] or ugt-31 [WBGene00021464] or ugt-32 [WBGene00018543] or ugt-33 [WBGene00007946] or ugt-34 [WBGene00009255] or ugt-35 [WBGene00044286] or ugt-36 [WBGene00017315] or ugt-37 [WBGene00017332] or ugt-38 [WBGene00017333] or ugt-39 [WBGene00017329] or ugt-4 [WBGene00013905] or ugt-40 [WBGene00017331] or ugt-41 [WBGene00017336] or ugt-42 [WBGene00017959] or ugt-43 [WBGene00008485] or ugt-44 [WBGene00008486] or ugt-45 [WBGene00021372] or ugt-46 [WBGene00015141] or ugt-47 [WBGene00011006] or ugt-48 [WBGene00015965] or ugt-49 [WBGene00007070] or ugt-5 [WBGene00013906] or ugt-50 [WBGene00011564] or ugt-51 [WBGene00015369] or ugt-52 [WBGene00018931] or ugt-53 [WBGene00020182] or ugt-54 [WBGene00012013] or ugt-55 [WBGene00011452] or ugt-56 [WBGene00011453] or ugt-58 [WBGene00009450] or ugt-59 [WBGene00011238] or ugt-6 [WBGene00013904] or ugt-60 [WBGene00007402] or ugt-61 [WBGene00018206] or ugt-62 [WBGene00010904] or ugt-63 [WBGene00015449] or ugt-64 [WBGene00015577] or ugt-65 [WBGene00008583] or ugt-7 [WBGene00015739] or ugt-8 [WBGene00019234] or ugt-9 [WBGene00020587].
- Retinol + NAD+ ⇌ Retinal + NADH + H+ in the cytosol. retinol:NAD+ oxidoreductase (EC 1.1.1.1, 1.1.1.105), encoded by adh-5 [WBGene00019240] or D2063.1 [WBGene00017060] or adh-1 [WBGene00010790] or sodh-2 [WBGene00010791] or dhs-19 [WBGene00000982] or dhs-3 [WBGene00000967].
- Retinol + NADP+ ⇌ Retinal + NADPH + H+ in the cytosol. retinol: NADP+ oxidoreductase (EC 1.1.-.-), encoded by dhrs-4 [WBGene00010063] or dhs-13 [WBGene00000976] or C27D8.4 [WBGene00007780].
- NADP+ + 9-cis-retinol ⇌ cis-9-retinal + NADPH + H+ in the cytosol. retinol dehydrogenase (9-cis,NADH) (EC 1.1.-.-), encoded by dhrs-4 [WBGene00010063] or dhs-13 [WBGene00000976] or C27D8.4 [WBGene00007780].
- beta-Carotene + O2 → 2 Retinal in the cytosol. beta-carotene 15,15'-monooxygenase (EC 1.14.99.36), encoded by bcmo-1 [WBGene00012914].

Genes: mboa-2, C03A7.13, C55H1.1, F10D2.8, F54C1.1, ugt-67, K04A8.10, ugt-1, ugt-10, ugt-11, ugt-12, ugt-13, ugt-14, ugt-15, ugt-16, ugt-17, ugt-18, ugt-19, ugt-2, ugt-20, ugt-21, ugt-22, ugt-23, ugt-24, ugt-25, ugt-26, ugt-27, ugt-29, ugt-3, ugt-30, ugt-31, ugt-32, ugt-33, ugt-34, ugt-35, ugt-36, ugt-37, ugt-38, ugt-39, ugt-4, ugt-40, ugt-41, ugt-42, ugt-43, ugt-44, ugt-45, ugt-46, ugt-47, ugt-48, ugt-49, ugt-5, ugt-50, ugt-51, ugt-52, ugt-53, ugt-54, ugt-55, ugt-56, ugt-58, ugt-59, ugt-6, ugt-60, ugt-61, ugt-62, ugt-63, ugt-64, ugt-65, ugt-7, ugt-8, ugt-9, adh-5, D2063.1, adh-1, sodh-2, dhs-19, dhs-3, dhrs-4, dhs-13, C27D8.4, bcmo-2, bcmo-1